One subsystem of 1965588.0 (lanl/friendlyNets), a genome-scale metabolic model of Anaerofilum sp. An201: 15 reactions and 10 genes.
The model file names no subsystems; reactions are grouped by the subsystem or pathway that their identifiers have in BiGG, VMH, KEGG or MetaCyc, so a group may be only a fragment of its pathway.

1. N-Succinyl-LL-2,6-diaminoheptanedioate amidohydrolase, EC 3.5.1.18
   N-Succinyl-L-2,6-diaminopimelate + H2O <-> Succinate + LL-2,6-Diaminopimelate  (cytosol)
   Genes: WP_087291886.1

2. LL-2,6-Diaminoheptanedioate 2-epimerase, EC 5.1.1.7
   LL-2,6-Diaminopimelate <-> meso-2,6-Diaminopimelate  (cytosol)
   Genes: WP_087290230.1

3. UDP-N-acetylmuramoyl-L-alanyl-D-glutamate:(L)-meso-2,6-diaminoheptanedioate gamma-ligase (ADP-forming), EC 6.3.2.13
   UDP-N-acetylmuramoyl-L-alanyl-D-glutamate + ATP + meso-2,6-Diaminopimelate -> ADP + Phosphate + H+ + UDP-N-acetylmuramoyl-L-alanyl-D-gamma-glutamyl-meso-2-6-diaminopimelate  (cytosol)
   Genes: WP_087291005.1

4. UDP-N-acetylmuramoyl-L-alanyl-D-glutamyl-meso-2,6-diaminoheptanedioate:D-alanyl-D-alanine ligase(ADP-forming), EC 6.3.2.10, 6.3.2.15
   ATP + Ala-Ala + UDP-N-acetylmuramoyl-L-alanyl-D-gamma-glutamyl-meso-2-6-diaminopimelate -> ADP + Phosphate + H+ + UDP-N-acetylmuramoyl-L-alanyl-D-glutamyl-6-carboxy-L-lysyl-D-alanyl- D-alanine  (cytosol)
   Genes: WP_087291056.1 or WP_087293748.1

5. meso-2,6-diaminoheptanedioate:NADP+ oxidoreductase (deaminating), EC 1.4.1.16
   H2O + NADP + meso-2,6-Diaminopimelate <-> L-2-Amino-6-oxopimelate + NADPH + NH3 + H+  (cytosol)
   Genes: WP_087294324.1

6. rxn03012, EC 3.5.99.-
   L-2-Amino-6-oxopimelate -> H2O + H+ + tetrahydrodipicolinate  (cytosol)

7. 2,3,4,5-Tetrahydrodipicolinate:NADP+ oxidoreductase, EC 1.3.1.26
   NADP + tetrahydrodipicolinate <-> NADPH + H+ + Dihydrodipicolinate  (cytosol)
   Genes: WP_087294868.1

8. 2,3,4,5-tetrahydrodipicolinate:NADP+ 4-oxidoreductase
   H2O + NADP + tetrahydrodipicolinate <-> NADPH + H+ + (2S,4S)-4-Hydroxy-2,3,4,5-tetrahydrodipicolinate  (cytosol)
   Genes: WP_087294868.1

9. L-aspartate-4-semialdehyde hydro-lyase [adding pyruvate and cyclizing; (2S,4S)-4-hydroxy-2,3,4,5-tetrahydrodipicolinate-forming], EC 4.3.3.7
   Pyruvate + L-Aspartate4-semialdehyde <-> (2S,4S)-4-Hydroxy-2,3,4,5-tetrahydrodipicolinate + H2O + H+  (cytosol)
   Genes: WP_087294865.1

10. 2,3,4,5-tetrahydrodipicolinate:NAD+ 4-oxidoreductase, EC 1.17.1.8
   H2O + NAD + tetrahydrodipicolinate <-> NADH + H+ + (2S,4S)-4-Hydroxy-2,3,4,5-tetrahydrodipicolinate  (cytosol)
   Genes: WP_087294868.1

11. Acetyl-CoA:L-2,3,4,5-tetrahydrodipicolinate N2-acetyltransferase, EC 2.3.1.89
   H2O + Acetyl-CoA + tetrahydrodipicolinate -> CoA + L-2-Acetamido-6-oxopimelate  (cytosol)

12. Acetyl-L,L-diaminopimelate aminotransferase, EC 2.6.1.-
   L-2-Acetamido-6-oxopimelate + L-Glutamate -> N-acetyl-LL-2,6-diaminopimelate + 2-Oxoglutarate  (cytosol)

13. LL-2,6-diaminoheptanedioate:2-oxoglutarate aminotransferase, EC 2.6.1.83
   2-Oxoglutarate + LL-2,6-Diaminopimelate -> tetrahydrodipicolinate + H2O + L-Glutamate + H+  (cytosol)
   Genes: WP_087290292.1

14. N6-Acetyl-LL-2,6-diaminoheptanedioate amidohydrolase, EC 3.5.1.47
   H2O + N-acetyl-LL-2,6-diaminopimelate -> Acetate + LL-2,6-Diaminopimelate  (cytosol)

15. meso-2,6-diaminoheptanedioate carboxy-lyase (L-lysine-forming), EC 4.1.1.20
   H+ + meso-2,6-Diaminopimelate -> CO2 + L-Lysine  (cytosol)
   Genes: WP_087294196.1

Subsystem: Lysine biosynthesis